Lahtvee2016 - Automatically generated model for S. cerevisiae - ref2 (BioModels MODEL1511100019): Histidine metabolism
Organism: Saccharomyces cerevisiae
9 reactions.

reaction | equation | compartment | EC | gene rule | PMID
r0646: ATP phosphoribosyltransferase | ATP + 5-phospho-alpha-D-ribose 1-diphosphate → 1-(5-phospho-D-ribosyl)-ATP + diphosphate | cytosol | 2.4.2.17 | - | -
r0638: Phosphoribosyl-ATP pyrophosphohydrolase | 1-(5-phospho-D-ribosyl)-ATP + H2O → phosphoribosyl-AMP + diphosphate | cytosol | 3.6.1.31 | - | -
r0639: Phosphoribosyl-AMP cyclohydrolase | phosphoribosyl-AMP + H2O → 1-(5-phospho-D-ribosyl)-5-[(5-phospho-D-ribosylamino)methylideneamino]imidazole-4-carboxamide | cytosol | 3.5.4.19 | - | -
r0642: 1-(5-phosphoribosyl)-5-[(5-phosphoribosylamino)methylideneamino] imidazole-4-carboxamide isomerase | 1-(5-phospho-D-ribosyl)-5-[(5-phospho-D-ribosylamino)methylideneamino]imidazole-4-carboxamide → 5-[(5-phospho-1-deoxy-D-ribulos-1-ylamino)methylideneamino]-1-(5-phospho-D-ribosyl)imidazole-4-carboxamide | cytosol | 5.3.1.16 | - | -
r0640: Imidazole glycerol phosphate synthase hisHF | 5-[(5-phospho-1-deoxy-D-ribulos-1-ylamino)methylideneamino]-1-(5-phospho-D-ribosyl)imidazole-4-carboxamide + L-glutamine → L-glutamate + D-erythro-1-(imidazol-4-yl)glycerol 3-phosphate + 5-amino-1-(5-phospho-D-ribosyl)imidazole-4-carboxamide | cytosol | 2.4.2.- | - | -
r0643: Imidazoleglycerol-phosphate dehydratase | D-erythro-1-(imidazol-4-yl)glycerol 3-phosphate → 3-(imidazol-4-yl)-2-oxopropyl phosphate + H2O | cytosol | 4.2.1.19 | - | -
r0644: Histidinol-phosphate aminotransferase | L-glutamate + 3-(imidazol-4-yl)-2-oxopropyl phosphate → 2-oxoglutarate + L-histidinol phosphate | cytosol | 2.6.1.9 | - | -
r0645: Histidinol-phosphatase | L-histidinol phosphate + H2O → L-histidinol + phosphate | cytosol | 3.1.3.15 | - | -
r0647: Histidinol dehydrogenase | 2 NAD(+) + L-histidinol + H2O → 2 NADH + L-histidine | cytosol | 1.1.1.23 | - | -